Pathway: Pyrimidine metabolism - Rickettsia typhi Wilmington
KEGG pathway rty00240
Organism: Rickettsia typhi Wilmington (Prokaryotes > Bacteria > Alphaproteobacteria > Rickettsia)
Projected from a reference pathway through KEGG orthologs, so not all of it need apply to this organism.
Class: Metabolism > Nucleotide metabolism

Pyrimidine deoxyribonucleotide biosynthesis, UDP => dTTP (module M00938, complete in this genome)
1. UDP => dUDP. dUDP + Thioredoxin disulfide + H2O <=> Thioredoxin + UDP (R02018, EC 1.17.4.1). Catalysed by ribonucleoside-diphosphate reductase alpha chain: nrdA (RT0498); ribonucleoside-diphosphate reductase beta chain: nrdB (RT0497).
2. dUDP <=> dUTP. ATP + dUDP <=> ADP + dUTP (R02331, EC 2.7.4.6). Catalysed by nucleoside-diphosphate kinase: ndk (RT0077).
3. dUTP => dUMP. dUTP + H2O <=> dUMP + Diphosphate (R02100, EC 3.6.1.23). Catalysed by dUTP diphosphatase: dut (RT0387).
4. dUMP => dTMP. 5,10-Methylenetetrahydrofolate + dUMP + NADPH + H+ <=> Tetrahydrofolate + dTMP + NADP+ (R06613, EC 2.1.1.148). Catalysed by thymidylate synthase (FAD): thyA (RT0292).
5. dTMP => dTDP. ATP + dTMP <=> ADP + dTDP (R02094, EC 2.7.4.9). Catalysed by dTMP kinase: tmk (RT0679).
6. dTDP <=> dTTP. ATP + dTDP <=> ADP + dTTP (R02093, EC 2.7.4.6). Catalysed by nucleoside-diphosphate kinase: ndk.

Pyrimidine ribonucleotide biosynthesis, UMP => UDP/UTP,CDP/CTP (module M00052, complete in this genome)
1. UMP <=> UDP. ATP + UMP <=> ADP + UDP (R00158, EC 2.7.4.22). Catalysed by uridylate kinase: pyrH (RT0144).
2. UDP <=> UTP. ATP + UDP <=> ADP + UTP (R00156, EC 2.7.4.6). Catalysed by nucleoside-diphosphate kinase: ndk.
3. UTP => CTP. ATP + UTP + Ammonia <=> ADP + Orthophosphate + CTP (R00571, EC 6.3.4.2). Catalysed by CTP synthase: pyrG (RT0367). Alternatively: ATP + UTP + L-Glutamine + H2O <=> ADP + Orthophosphate + CTP + L-Glutamate (R00573, EC 6.3.4.2). Catalysed by CTP synthase: pyrG.
4. CTP <=> CDP. ATP + CDP <=> ADP + CTP (R00570, EC 2.7.4.6). Catalysed by nucleoside-diphosphate kinase: ndk.

Deoxyribonucleotide biosynthesis, ADP/GDP/CDP/UDP => dATP/dGTP/dCTP/dUTP (module M00053, complete in this genome)
1. ADP => dADP. dADP + Thioredoxin disulfide + H2O <=> Thioredoxin + ADP (R02017, EC 1.17.4.1). Catalysed by ribonucleoside-diphosphate reductase alpha chain: nrdA; ribonucleoside-diphosphate reductase beta chain: nrdB.
2. dADP => dATP. ATP + dADP <=> ADP + dATP (R01137, EC 2.7.4.6). Catalysed by nucleoside-diphosphate kinase: ndk.
3. New starting compound: GDP => dGDP. dGDP + Thioredoxin disulfide + H2O <=> GDP + Thioredoxin (R02019, EC 1.17.4.1). Catalysed by ribonucleoside-diphosphate reductase alpha chain: nrdA; ribonucleoside-diphosphate reductase beta chain: nrdB.
4. dGDP => dGTP. ATP + dGDP <=> ADP + dGTP (R01857, EC 2.7.4.6). Catalysed by nucleoside-diphosphate kinase: ndk.
5. New starting compound: CDP => dCDP. dCDP + Thioredoxin disulfide + H2O <=> Thioredoxin + CDP (R02024, EC 1.17.4.1). Catalysed by ribonucleoside-diphosphate reductase alpha chain: nrdA; ribonucleoside-diphosphate reductase beta chain: nrdB.
6. dCDP <=> dCTP. ATP + dCDP <=> ADP + dCTP (R02326, EC 2.7.4.6). Catalysed by nucleoside-diphosphate kinase: ndk.
7. New starting compound: UDP => dUDP. Reaction R02018 (nrdA, nrdB), as in step 1 of module M00938.
8. dUDP <=> dUTP. Reaction R02331 (ndk), as in step 2 of module M00938.

Further reactions
  dUMP => dUDP. ATP + dUMP <=> ADP + dUDP (R02098, EC 2.7.4.9). Catalysed by dTMP kinase: tmk.
  dTTP => dTMP. dTTP + H2O <=> dTMP + Diphosphate (R11323, EC 3.6.1.-). Catalysed by nucleoside triphosphate pyrophosphatase: RT0803.
  UTP => UMP. UTP + H2O <=> UMP + Diphosphate (R00662, EC 3.6.1.-). Catalysed by nucleoside triphosphate pyrophosphatase: RT0803.
  CTP => CMP. CTP + H2O <=> CMP + Diphosphate (R00515, EC 3.6.1.-). Catalysed by nucleoside triphosphate pyrophosphatase: RT0803.
  CMP <=> CDP. ATP + CMP <=> ADP + CDP (R00512, EC 2.7.4.25). Catalysed by CMP/dCMP kinase: cmk (RT0509).
  dCMP <=> dCDP. ATP + dCMP <=> ADP + dCDP (R01665, EC 2.7.4.25). Catalysed by CMP/dCMP kinase: cmk.
  2'-Deoxy-5-hydroxymethylcytidine-5'-diphosphate => 2'-Deoxy-5-hydroxymethylcytidine-5'-triphosphate. 2'-Deoxy-5-hydroxymethylcytidine-5'-diphosphate + ATP <=> 2'-Deoxy-5-hydroxymethylcytidine-5'-triphosphate + ADP (R00139, EC 2.7.4.6). Catalysed by nucleoside-diphosphate kinase: ndk.
  dCTP => dUTP. dCTP + H2O <=> dUTP + Ammonia (R02325, EC 3.5.4.13). Catalysed by dCTP deaminase: dcd (RT0063).

Compounds on the reference map, across all species
UDP; DNA; RNA; CMP; CTP; L-Glutamine; UTP; Urea; beta-Alanine; UMP; Uracil; CDP; 5-Phospho-alpha-D-ribose 1-diphosphate; Carbamoyl phosphate; Thymine; Thymidine; 3-Oxopropanoate; dCMP; Orotate; Uridine; (S)-Dihydroorotate; dTDP; dTMP; dUMP; Cytosine; Malonate; 5,6-Dihydrouracil; N-Carbamoyl-L-aspartate; dCTP; dTTP; dUTP; Cytidine; Deoxyuridine; 2-Deoxy-D-ribose 1-phosphate; dCDP; Barbiturate; Deoxycytidine; 3',5'-Cyclic CMP; 3-Hydroxypropanoate; Orotidine 5'-phosphate; Pseudouridine 5'-phosphate; (R)-3-Amino-2-methylpropanoate; dUDP; 3'-UMP; Carbamate; Pseudouridine; Methylmalonate; 2',3'-Cyclic CMP; 2',3'-Cyclic UMP; 5-Methylcytosine; 3-Ureidopropionate; 5-Hydroxymethyldeoxycytidylate; 5-Methylbarbiturate; 3'-CMP; P1,P4-Bis(5'-uridyl) tetraphosphate; 2'-Deoxy-5-hydroxymethylcytidine-5'-diphosphate; 2'-Deoxy-5-hydroxymethylcytidine-5'-triphosphate; 3-Oxo-3-ureidopropanoate; (Z)-3-Ureidoacrylate peracid; (Z)-3-Peroxyaminoacrylate; Aminoacrylate; Ureidoacrylate; 3-Oxo-3-ureidoisobutyrate; (R)-5,6-Dihydrothymine; (R)-3-Ureidoisobutyrate; 3',5'-Cyclic UMP

Modules complete in this genome
  Pyrimidine ribonucleotide biosynthesis, UMP => UDP/UTP,CDP/CTP (M00052)
  Deoxyribonucleotide biosynthesis, ADP/GDP/CDP/UDP => dATP/dGTP/dCTP/dUTP (M00053)
  Pyrimidine deoxyribonucleotide biosynthesis, UDP => dTTP (M00938)

Related pathways
  Arginine biosynthesis; Alanine, aspartate and glutamate metabolism; Valine, leucine and isoleucine degradation
